A KEGG organism pathway
Organism: Podospora pseudoanserina (Eukaryotes > Fungi > Ascomycetes > Sordariomycetes) (part 2 of 3)
Derived from the reference map by orthology, which does not show that the pathway is active here.

Reaction sequence 19 (genes listed for only part of it):
2. 2,5-Diamino-6-(5-phospho-D-ribosylamino)pyrimidin-4(3H)-one <=> 5-Amino-6-(5'-phosphoribosylamino)uracil. Reaction R03459. No gene is listed for this step.
3. 5-Amino-6-(5'-phosphoribosylamino)uracil <=> 5-Amino-6-(5'-phospho-D-ribitylamino)uracil. Reaction R03458. No gene is listed for this step.
4. 5-Amino-6-(5'-phospho-D-ribitylamino)uracil <=> 5-Amino-6-(1-D-ribitylamino)uracil. Reaction R07280. No gene is listed for this step.
5. New starting compound: D-Ribulose 5-phosphate <=> L-3,4-Dihydroxybutan-2-one 4-phosphate. D-Ribulose 5-phosphate <=> L-3,4-Dihydroxybutan-2-one 4-phosphate + Formate (R07281, EC 4.1.99.12). Catalysed by 3,4-dihydroxy 2-butanone 4-phosphate synthase: RIB3 (QC764_406910).
6. 5-Amino-6-(1-D-ribitylamino)uracil + L-3,4-Dihydroxybutan-2-one 4-phosphate <=> 6,7-Dimethyl-8-(D-ribityl)lumazine. 5-Amino-6-(1-D-ribitylamino)uracil + L-3,4-Dihydroxybutan-2-one 4-phosphate <=> 6,7-Dimethyl-8-(D-ribityl)lumazine + 2 H2O + Orthophosphate (R04457, EC 2.5.1.78). Catalysed by 6,7-dimethyl-8-ribityllumazine synthase: RIB4 (QC764_114060).
7. 6,7-Dimethyl-8-(D-ribityl)lumazine <=> Riboflavin. 2 6,7-Dimethyl-8-(D-ribityl)lumazine <=> Riboflavin + 5-Amino-6-(1-D-ribitylamino)uracil (R00066, EC 2.5.1.9). Catalysed by riboflavin synthase: RIB5 (QC764_109820).
8. Riboflavin <=> FMN. ATP + Riboflavin <=> ADP + FMN (R00549, EC 2.7.1.26). Catalysed by riboflavin kinase: FMN1 (QC764_408765).
9. FMN <=> FAD. ATP + FMN <=> Diphosphate + FAD (R00161, EC 2.7.7.2). Catalysed by FAD synthetase: FAD1 (QC764_711650).

Reaction sequence 20:
1. L-Valine <=> 3-Methyl-2-oxobutanoic acid. Reaction R01214 (QC764_105690, QC764_209970, BAT2), as in step 5 of reaction sequence 2.
2. 3-Methyl-2-oxobutanoic acid <=> 2-Dehydropantoate. 5,10-Methylenetetrahydrofolate + 3-Methyl-2-oxobutanoic acid + H2O <=> Tetrahydrofolate + 2-Dehydropantoate (R01226, EC 2.1.2.11). Catalysed by 3-methyl-2-oxobutanoate hydroxymethyltransferase: ECM31 (QC764_407450).
3. 2-Dehydropantoate <=> (R)-Pantoate. (R)-Pantoate + NADP+ <=> 2-Dehydropantoate + NADPH + H+ (R02472, EC 1.1.1.169). Catalysed by 2-dehydropantoate 2-reductase: PAN5_1 (QC764_000300).
4. New starting compound: L-Aspartate <=> beta-Alanine. L-Aspartate <=> beta-Alanine + CO2 (R00489, EC 4.1.1.15). Catalysed by glutamate decarboxylase: QC764_309440, GAD2 (QC764_508480).
5. (R)-Pantoate + beta-Alanine <=> Pantothenate. ATP + (R)-Pantoate + beta-Alanine <=> AMP + Diphosphate + Pantothenate (R02473, EC 6.3.2.1). Catalysed by pantoate--beta-alanine ligase: pan6 (QC764_303020).

Reaction sequence 21 (genes listed for only part of it):
1. Ammonia <=> L-Glutamine. ATP + L-Glutamate + Ammonia <=> ADP + Orthophosphate + L-Glutamine (R00253, EC 6.3.1.2). Catalysed by glutamine synthetase: GLN1_1 (QC764_0021610), GLN1_2 (QC764_210220), QC764_610030.
2. L-Glutamine <=> Carbamoyl phosphate. 2 ATP + L-Glutamine + HCO3- + H2O <=> 2 ADP + Orthophosphate + L-Glutamate + Carbamoyl phosphate (R00575, EC 6.3.5.5). Catalysed by carbamoyl-phosphate synthase large subunit: CPA2_1 (QC764_0016360); carbamoyl-phosphate synthase small subunit: CPA1 (QC764_601640); carbamoyl-phosphate synthase / aspartate carbamoyltransferase: URA2 (QC764_606090).
3. Carbamoyl phosphate <=> L-Citrulline. Carbamoyl phosphate + L-Ornithine <=> Orthophosphate + L-Citrulline (R01398, EC 2.1.3.3). Catalysed by ornithine carbamoyltransferase: ARG3 (QC764_306440).
4. L-Citrulline <=> N-(L-Arginino)succinate. ATP + L-Citrulline + L-Aspartate <=> AMP + Diphosphate + N-(L-Arginino)succinate (R01954, EC 6.3.4.5). Catalysed by argininosuccinate synthase: ARG12 (QC764_309370).
5. N-(L-Arginino)succinate <=> L-Arginine. N-(L-Arginino)succinate <=> Fumarate + L-Arginine (R01086, EC 4.3.2.1). Catalysed by argininosuccinate lyase: ARG4 (QC764_400130).
6. L-Arginine <=> CO2 + Ammonia. Reaction R13308. No gene is listed for this step.

Reaction sequence 22 (genes listed for only part of it):
1. (R)-Mevalonate <=> Mevalonyl-CoA (R13751). Catalysed by mevalonyl-CoA ligase: QC764_0019390, QC764_504770.
2. Mevalonyl-CoA => Anhydromevalonyl-CoA. Reaction R13752. No gene is listed for this step.
3. New starting compound: L-Ornithine => N5-Hydroxy-L-ornithine. L-Ornithine + NADH + H+ + Oxygen <=> N5-Hydroxy-L-ornithine + NAD+ + H2O (R10790, EC 1.14.13.196). Catalysed by L-ornithine N5-monooxygenase: SID1 (QC764_404430). Alternatively: L-Ornithine + NADPH + H+ + Oxygen <=> N5-Hydroxy-L-ornithine + NADP+ + H2O (R10789, EC 1.14.13.195, 1.14.13.196). Catalysed by L-ornithine N5-monooxygenase: SID1.
4. Anhydromevalonyl-CoA + N5-Hydroxy-L-ornithine => N5-Anhydromevalonyl-N5-hydroxy-L-ornithine. N5-Hydroxy-L-ornithine + Anhydromevalonyl-CoA <=> N5-Anhydromevalonyl-N5-hydroxy-L-ornithine + CoA (R13753, EC 2.3.1.-). Catalysed by N5-hydroxy-L-ornithine N5-transacylase: QC764_504760.
5. N5-Anhydromevalonyl-N5-hydroxy-L-ornithine => Fusarinine C. 3 N5-Anhydromevalonyl-N5-hydroxy-L-ornithine <=> Fusarinine C (R13754). Catalysed by fusarinine C synthase: QC764_311200.

Further reactions:
  Cycloartenol <=> 24-Methylidenecycloartanol. Cycloartenol + S-Adenosyl-L-methionine <=> 24-Methylidenecycloartanol + S-Adenosyl-L-homocysteine (R07481, EC 2.1.1.41). Catalysed by sterol 24-C-methyltransferase: ERG6_1, ERG6_2.
  Obtusifoliol <=> 4alpha-Methyl-5alpha-ergosta-8,14,24(28)-trien-3beta-ol. Obtusifoliol + 3 [Reduced NADPH---hemoprotein reductase] + 3 Oxygen <=> 4alpha-Methyl-5alpha-ergosta-8,14,24(28)-trien-3beta-ol + Formate + 3 [Oxidized NADPH---hemoprotein reductase] + 4 H2O (R05731, EC 1.14.14.154). Catalysed by sterol 14alpha-demethylase: ERG11.
  4alpha-Methyl-5alpha-ergosta-8,14,24(28)-trien-3beta-ol <=> 4alpha-Methylfecosterol. 4alpha-Methyl-5alpha-ergosta-8,14,24(28)-trien-3beta-ol + NADPH + H+ <=> 4alpha-Methylfecosterol + NADP+ (R07483, EC 1.3.1.70). Catalysed by Delta14-sterol reductase: ERG24.
  4alpha-Methylfecosterol <=> 24-Methylenelophenol (R07484, EC 5.3.3.5). Catalysed by cholestenol Delta-isomerase: QC764_701670.
  Delta7-Avenasterol <=> 5-Dehydroavenasterol. Delta7-Avenasterol + 2 Ferrocytochrome b5 + Oxygen + 2 H+ <=> 5-Dehydroavenasterol + 2 Ferricytochrome b5 + 2 H2O (R07486, EC 1.14.19.20). Catalysed by Delta7-sterol 5-desaturase: ERG3.
  3-Oxo-OPC8-CoA <=> OPC6-CoA. OPC6-CoA + Acetyl-CoA <=> CoA + 3-Oxo-OPC8-CoA (R07891, EC 2.3.1.16). Catalysed by acetyl-CoA acyltransferase 1: QC764_0064920, POT1, QC764_300540.
  3-Oxo-OPC6-CoA <=> OPC4-CoA. OPC4-CoA + Acetyl-CoA <=> CoA + 3-Oxo-OPC6-CoA (R07895, EC 2.3.1.16). Catalysed by acetyl-CoA acyltransferase 1: QC764_0064920, POT1, QC764_300540.
  3-Oxo-OPC4-CoA <=> (+)-7-Isojasmonic acid CoA. (+)-7-Isojasmonic acid CoA + Acetyl-CoA <=> CoA + 3-Oxo-OPC4-CoA (R07899, EC 2.3.1.16). Catalysed by acetyl-CoA acyltransferase 1: QC764_0064920, POT1, QC764_300540.
  L-Phenylalanine <=> trans-Cinnamate. L-Phenylalanine <=> trans-Cinnamate + Ammonia (R00697, EC 4.3.1.24). Catalysed by phenylalanine ammonia-lyase: QC764_501980.
  4-Coumarate <=> p-Coumaroyl-CoA. ATP + 4-Coumarate + CoA <=> AMP + Diphosphate + p-Coumaroyl-CoA (R01616, EC 6.2.1.12). Catalysed by 4-coumarate--CoA ligase: QC764_201960.
  ent-Kaurene <=> Kaur-16-en-18-ol. ent-Kaurene + [Reduced NADPH---hemoprotein reductase] + Oxygen <=> Kaur-16-en-18-ol + [Oxidized NADPH---hemoprotein reductase] + H2O (R06291, EC 1.14.14.86). Catalysed by ent-kaurene oxidase: QC764_202100, QC764_501290.
  Kaur-16-en-18-ol <=> Kaur-16-en-18-al. Kaur-16-en-18-ol + [Reduced NADPH---hemoprotein reductase] + Oxygen <=> Kaur-16-en-18-al + [Oxidized NADPH---hemoprotein reductase] + 2 H2O (R06292, EC 1.14.14.86). Catalysed by ent-kaurene oxidase: QC764_202100, QC764_501290.
  Kaur-16-en-18-al <=> Kaur-16-en-18-oic acid. Kaur-16-en-18-al + [Reduced NADPH---hemoprotein reductase] + Oxygen <=> Kaur-16-en-18-oic acid + [Oxidized NADPH---hemoprotein reductase] + H2O (R06293, EC 1.14.14.86). Catalysed by ent-kaurene oxidase: QC764_202100, QC764_501290.
  4-Hydroxybenzoate + all-trans-Polyprenyl diphosphate <=> 4-Hydroxy-3-polyprenylbenzoate. all-trans-Polyprenyl diphosphate + 4-Hydroxybenzoate <=> 4-Hydroxy-3-polyprenylbenzoate + Diphosphate (R05000, EC 2.5.1.39). Catalysed by 4-hydroxybenzoate polyprenyltransferase: COQ2 (QC764_305350).
  2-Methoxy-6-all-trans-polyprenyl-1,4-benzoquinol <=> 5-Methoxy-2-methyl-3-(all-trans-polyprenyl)benzene-1,4-diol. S-Adenosyl-L-methionine + 2-Methoxy-6-all-trans-polyprenyl-1,4-benzoquinol <=> S-Adenosyl-L-homocysteine + 5-Methoxy-2-methyl-3-(all-trans-polyprenyl)benzene-1,4-diol (R09737, EC 2.1.1.201). Catalysed by 2-methoxy-6-polyprenyl-1,4-benzoquinol methylase: COQ5 (QC764_406260).
  5-Methoxy-2-methyl-3-(all-trans-polyprenyl)benzene-1,4-diol <=> 3-Demethylubiquinol. 5-Methoxy-2-methyl-3-(all-trans-polyprenyl)benzene-1,4-diol + Reduced acceptor + Oxygen <=> 3-Demethylubiquinol + Acceptor + H2O (R12067, EC 1.14.99.60). Catalysed by 3-demethoxyubiquinol 3-hydroxylase: COQ7 (QC764_402850).
  D-Fructose 6-phosphate <=> D-Mannose 6-phosphate. D-Mannose 6-phosphate <=> D-Fructose 6-phosphate (R00772, EC 5.3.1.8). Catalysed by mannose-6-phosphate isomerase: PMI1 (QC764_213950), QC764_501390.
  D-Mannose 6-phosphate <=> D-Mannose 1-phosphate (R01818, EC 5.4.2.8). Catalysed by phosphomannomutase: PMM1 (QC764_107430).
  D-Mannose 1-phosphate <=> GDP-mannose. GTP + D-Mannose 1-phosphate <=> Diphosphate + GDP-mannose (R00885, EC 2.7.7.13). Catalysed by mannose-1-phosphate guanylyltransferase: QC764_405270, MPG1 (QC764_407730).
  L-Methionine <=> S-Adenosyl-L-methionine. Orthophosphate + Diphosphate + S-Adenosyl-L-methionine <=> ATP + L-Methionine + H2O (R00177, EC 2.5.1.6). Catalysed by S-adenosylmethionine synthetase: SAM2 (QC764_116760).
  Amylose <=> Starch (R02110, EC 2.4.1.18). Catalysed by 1,4-alpha-glucan branching enzyme: GLC3 (QC764_605600).
  Lycopene <=> gamma-Carotene (R05341, EC 5.5.1.19). Catalysed by 15-cis-phytoene synthase / lycopene beta-cyclase: QC764_115240.
  gamma-Carotene <=> beta-Carotene (R03824, EC 5.5.1.19). Catalysed by 15-cis-phytoene synthase / lycopene beta-cyclase: QC764_115240.
  L-Arogenate <=> L-Phenylalanine. L-Arogenate <=> L-Phenylalanine + H2O + CO2 (R00691, EC 4.2.1.51). Catalysed by prephenate dehydratase: QC764_708265.
  O-Acetyl-L-serine + Hydrogen sulfide <=> L-Cysteine. O-Acetyl-L-serine + Hydrogen sulfide <=> L-Cysteine + Acetate (R00897, EC 2.5.1.47). Catalysed by cysteine synthase: cys12 (QC764_111170), CYS17 (QC764_709830); O-acetylhomoserine/O-acetylserine sulfhydrylase: MET15 (QC764_306930).
  3-Dehydroshikimate <=> 3,4-Dihydroxybenzoate. 3-Dehydroshikimate <=> 3,4-Dihydroxybenzoate + H2O (R01627, EC 4.2.1.118). Catalysed by 3-dehydroshikimate dehydratase: QA4 (QC764_505120).
  L-Histidine => Hercynine. L-Histidine + 3 S-Adenosyl-L-methionine + H+ <=> Hercynine + 3 S-Adenosyl-L-homocysteine (R01169, EC 2.1.1.44). Catalysed by L-histidine Nalpha-methyltransferase / hercynylcysteine S-oxide synthase: EGT1 (QC764_303570).
  N5-Hydroxy-L-ornithine => N5-Acetyl-N5-hydroxy-L-ornithine. N5-Hydroxy-L-ornithine + Acetyl-CoA <=> N5-Acetyl-N5-hydroxy-L-ornithine + CoA (R13749, EC 2.3.1.-). Catalysed by N5-hydroxyornithine acetyltransferase: QC764_502440.
  trans,trans-Farnesyl diphosphate <=> Aristolochene. trans,trans-Farnesyl diphosphate <=> Aristolochene + Diphosphate (R02307, EC 4.2.3.9). Catalysed by aristolochene synthase: QC764_511740.
  trans,trans-Farnesyl diphosphate <=> ditrans,polycis-Polyprenyl diphosphate. trans,trans-Farnesyl diphosphate + n Isopentenyl diphosphate <=> ditrans,polycis-Polyprenyl diphosphate + n Diphosphate (R05556, EC 2.5.1.87). Catalysed by ditrans,polycis-polyprenyl diphosphate synthase: RER2 (QC764_603920); dehydrodolichyl diphosphate syntase complex subunit NUS1: QC764_112290.
  trans,trans-Farnesyl diphosphate <=> all-trans-Hexaprenyl diphosphate. trans,trans-Farnesyl diphosphate + 3 Isopentenyl diphosphate <=> all-trans-Hexaprenyl diphosphate + 3 Diphosphate (R09245, EC 2.5.1.83). Catalysed by hexaprenyl diphosphate synthase: COQ1 (QC764_509670).
  trans,trans-Farnesyl diphosphate <=> S-Farnesyl protein. trans,trans-Farnesyl diphosphate + Protein-cysteine <=> S-Farnesyl protein + Diphosphate (R09844, EC 2.5.1.58). Catalysed by protein farnesyltransferase subunit beta: RAM1 (QC764_407760); protein farnesyltransferase/geranylgeranyltransferase type-1 subunit alpha: RAM2 (QC764_209270).
  S-Farnesyl protein <=> Protein C-terminal S-farnesyl-L-cysteine. S-Farnesyl protein + H2O <=> Protein C-terminal S-farnesyl-L-cysteine + Peptide (R09845, EC 3.4.24.84). Catalysed by STE24 endopeptidase: STE24 (QC764_209310); intramembrane prenyl-peptidase: RCE1 (QC764_702280).
  Protein C-terminal S-farnesyl-L-cysteine <=> Protein C-terminal S-farnesyl-L-cysteine methyl ester. S-Adenosyl-L-methionine + Protein C-terminal S-farnesyl-L-cysteine <=> S-Adenosyl-L-homocysteine + Protein C-terminal S-farnesyl-L-cysteine methyl ester (R04496, EC 2.1.1.100). Catalysed by protein-S-isoprenylcysteine O-methyltransferase: STE14 (QC764_709690).
  Farnesylcysteine <=> 2-trans,6-trans-Farnesal. Farnesylcysteine + Oxygen + H2O <=> 2-trans,6-trans-Farnesal + L-Cysteine + Hydrogen peroxide (R09562, EC 1.8.3.5, 1.8.3.6). Catalysed by prenylcysteine oxidase / farnesylcysteine lyase: QC764_500840.
  Lanosterol <=> 4,4-Dimethyl-5alpha-cholesta-8,14,24-trien-3beta-ol. Lanosterol + 6 Reduced ferredoxin + 6 H+ + 3 Oxygen <=> 4,4-Dimethyl-5alpha-cholesta-8,14,24-trien-3beta-ol + Formate + 6 Oxidized ferredoxin + 4 H2O (R12323, EC 1.14.15.36). Catalysed by sterol 14alpha-demethylase: ERG11.
  Acyl-carrier protein + Malonyl-CoA <=> Malonyl-[acyl-carrier protein]. Malonyl-CoA + Acyl-carrier protein <=> CoA + Malonyl-[acyl-carrier protein] (R01626, EC 2.3.1.39). Catalysed by [acyl-carrier-protein] S-malonyltransferase: MCT1 (QC764_402670).
  Acetyl-CoA + Oxaloacetate <=> Citrate. ATP + Citrate + CoA <=> ADP + Orthophosphate + Acetyl-CoA + Oxaloacetate (R00352, EC 2.3.3.8). Catalysed by ATP citrate (pro-S)-lyase: acl1 (QC764_309290), acl2 (QC764_309300).
  Acetyl-CoA <=> Malonyl-CoA. ATP + Acetyl-CoA + HCO3- <=> ADP + Orthophosphate + Malonyl-CoA (R00742, EC 6.4.1.2). Catalysed by acetyl-CoA carboxylase / biotin carboxylase 1: ACC1 (QC764_703800).
  Acetaldehyde <=> Acetate. Acetaldehyde + NAD+ + H2O <=> Acetate + NADH + H+ (R00710, EC 1.2.1.3). Catalysed by aldehyde dehydrogenase (NAD+): ALD2 (QC764_0112860), QC764_404550, ALD5 (QC764_604990).
  Acetate <=> Acetyl-CoA. ATP + Acetate + CoA <=> AMP + Diphosphate + Acetyl-CoA (R00235, EC 6.2.1.1). Catalysed by acetyl-CoA synthetase: ACS2 (QC764_307380).
  Propanoyl-CoA + Acetyl-CoA <=> 2-Methylacetoacetyl-CoA. Propanoyl-CoA + Acetyl-CoA <=> CoA + 2-Methylacetoacetyl-CoA (R00927, EC 2.3.1.16). Catalysed by acetyl-CoA acyltransferase 1: QC764_0064920, POT1, QC764_300540.
  cis-beta-D-Glucosyl-2-hydroxycinnamate <=> cis-2-Hydroxycinnamate. cis-beta-D-Glucosyl-2-hydroxycinnamate + H2O <=> cis-2-Hydroxycinnamate + D-Glucose (R04998, EC 3.2.1.21). Catalysed by beta-glucosidase: QC764_710520; beta-glucosidase: QC764_108840, QC764_209330, QC764_210270, CEL3A (QC764_300590), QC764_403750, BGL4_1 (QC764_509310), QC764_610960, BGL4_2 (QC764_703190).
  trans-Cinnamate <=> Cinnamoyl-CoA. ATP + trans-Cinnamate + CoA <=> AMP + Diphosphate + Cinnamoyl-CoA (R02255, EC 6.2.1.12). Catalysed by 4-coumarate--CoA ligase: QC764_201960.
  Very-long-chain acyl-CoA + Malonyl-CoA <=> Very-long-chain 3-oxoacyl-CoA. Very-long-chain acyl-CoA + Malonyl-CoA <=> Very-long-chain 3-oxoacyl-CoA + CO2 + CoA (R10825, EC 2.3.1.199). Catalysed by fatty acid elongase 3: ELO2 (QC764_211530).
  Malonyl-CoA <=> Dodecanoyl-[acyl-carrier protein]. Malonyl-CoA + Acetyl-CoA <=> Dodecanoyl-[acyl-carrier protein] (R11671). Catalysed by 3-oxoacyl-[acyl-carrier protein] reductase: QC764_0006650, QC764_301620, ARP2_2 (QC764_511880); [acyl-carrier-protein] S-malonyltransferase: MCT1.
  4-Hydroxybenzoate + all-trans-Nonaprenyl diphosphate <=> 3-Nonaprenyl-4-hydroxybenzoate. all-trans-Nonaprenyl diphosphate + 4-Hydroxybenzoate <=> Diphosphate + 3-Nonaprenyl-4-hydroxybenzoate (R07273, EC 2.5.1.39). Catalysed by 4-hydroxybenzoate polyprenyltransferase: COQ2.
  Versicolorin B <=> Dihydrodemethylsterigmatocystin (R10480). Catalysed by sterigmatocystin biosynthesis cytochrome P450 monooxygenase: QC764_207260; NADPH-dependent reductase: QC764_207240; oxidoreductase AflX: QC764_207440; oxidoreductase AflY: QC764_207450.
  Dihydrodemethylsterigmatocystin <=> Dihydrosterigmatocystin. S-Adenosyl-L-methionine + Dihydrodemethylsterigmatocystin <=> S-Adenosyl-L-homocysteine + Dihydrosterigmatocystin (R10403, EC 2.1.1.109). Catalysed by demethylsterigmatocystin 6-O-methyltransferase: QC764_207430.
  L-Aspartate <=> Oxaloacetate. L-Aspartate + 2-Oxoglutarate <=> Oxaloacetate + L-Glutamate (R00355, EC 2.6.1.1). Catalysed by aspartate aminotransferase, cytoplasmic: aat2; aspartate aminotransferase, mitochondrial: AAT1.
  Oxaloacetate <=> Phosphoenolpyruvate. ATP + Oxaloacetate <=> ADP + Phosphoenolpyruvate + CO2 (R00341, EC 4.1.1.49). Catalysed by phosphoenolpyruvate carboxykinase (ATP): PCK1 (QC764_403160).
  Pyruvate <=> Phosphoenolpyruvate. ATP + Pyruvate + H2O <=> AMP + Phosphoenolpyruvate + Orthophosphate (R00199, EC 2.7.9.2). Catalysed by pyruvate, water dikinase: QC764_0062570.
  Pyruvate <=> Phosphoenolpyruvate. ATP + Pyruvate <=> ADP + Phosphoenolpyruvate (R00200, EC 2.7.1.40). Catalysed by pyruvate kinase: PYK1 (QC764_503960).
  Pyruvate <=> Acetyl-CoA. Pyruvate + CoA + NAD+ <=> Acetyl-CoA + CO2 + NADH + H+ (R00209, EC 1.2.1.104). Catalysed by pyruvate dehydrogenase E1 component subunit alpha: PDA1 (QC764_710050); pyruvate dehydrogenase E1 component subunit beta: PDB1 (QC764_115800); dihydrolipoyl dehydrogenase: LPD1; pyruvate dehydrogenase E2 component (dihydrolipoyllysine-residue acetyltransferase): LAT1 (QC764_302310).
  Caffeate <=> Caffeoyl-CoA. ATP + Caffeate + CoA <=> AMP + Diphosphate + Caffeoyl-CoA (R01943, EC 6.2.1.12). Catalysed by 4-coumarate--CoA ligase: QC764_201960.
  Ferulate <=> Feruloyl-CoA. ATP + Ferulate + CoA <=> AMP + Diphosphate + Feruloyl-CoA (R02194, EC 6.2.1.12). Catalysed by 4-coumarate--CoA ligase: QC764_201960.
  Sinapyl alcohol <=> Syringyl lignin (R03919, EC 1.11.1.21). Catalysed by catalase-peroxidase: QC764_611240.
  Sinapate <=> Sinapoyl-CoA. ATP + Sinapate + CoA <=> AMP + Diphosphate + Sinapoyl-CoA (R02221, EC 6.2.1.12). Catalysed by 4-coumarate--CoA ligase: QC764_201960.
  5-Hydroxyferulic acid <=> 5-Hydroxyferuloyl-CoA. 5-Hydroxyferulic acid + CoA + ATP <=> 5-Hydroxyferuloyl-CoA + AMP + Diphosphate (R06583, EC 6.2.1.12). Catalysed by 4-coumarate--CoA ligase: QC764_201960.
  Dopamine <=> 3,4-Dihydroxyphenylacetaldehyde. Dopamine + H2O + Oxygen <=> 3,4-Dihydroxyphenylacetaldehyde + Ammonia + Hydrogen peroxide (R04300, EC 1.4.3.21, 1.4.3.4). Catalysed by monoamine oxidase: QC764_403920; primary-amine oxidase: AMO1 (QC764_404140), QC764_504820, QC764_507980, QC764_509740.
  L-Tyrosine <=> 3-(4-Hydroxyphenyl)pyruvate. L-Tyrosine + H2O + Oxygen <=> 3-(4-Hydroxyphenyl)pyruvate + Ammonia + Hydrogen peroxide (R00729, EC 1.4.3.2). Catalysed by L-amino-acid oxidase: QC764_608520.
  L-Tyrosine <=> 3,4-Dihydroxy-L-phenylalanine. L-Tyrosine + Oxygen <=> 3,4-Dihydroxy-L-phenylalanine + H2O (R00731, EC 1.14.18.1). Catalysed by tyrosinase: QC764_105740, QC764_108060, QC764_115850, QC764_118030, QC764_121700, QC764_300460, QC764_300971, QC764_506690, QC764_507480, QC764_510090, QC764_510410, QC764_602370, QC764_603730, QC764_610120, QC764_610400, QC764_700690.
  L-Tyrosine <=> 3-(4-Hydroxyphenyl)pyruvate. L-Tyrosine + 2-Oxoglutarate <=> 3-(4-Hydroxyphenyl)pyruvate + L-Glutamate (R00734, EC 2.6.1.1, 2.6.1.5, 2.6.1.57, 2.6.1.9). Catalysed by histidinol-phosphate aminotransferase: HIS5; aromatic amino acid aminotransferase I / 2-aminoadipate transaminase: ARO8_2; aspartate aminotransferase, cytoplasmic: aat2; aspartate aminotransferase, mitochondrial: AAT1.
  Tyramine <=> Dopamine. Tyramine + Oxygen + NADH + H+ <=> Dopamine + NAD+ + H2O (R02383, EC 1.14.18.1). Catalysed by tyrosinase: QC764_105740, QC764_108060, QC764_115850, QC764_118030, QC764_121700, QC764_300460, QC764_300971, QC764_506690, QC764_507480, QC764_510090, QC764_510410, QC764_602370, QC764_603730, QC764_610120, QC764_610400, QC764_700690.
  Coniferyl alcohol <=> Guaiacyl lignin (R02596, EC 1.11.1.21). Catalysed by catalase-peroxidase: QC764_611240.
  4-Coumaryl alcohol <=> p-Hydroxyphenyl lignin (R04007, EC 1.11.1.21). Catalysed by catalase-peroxidase: QC764_611240.
  Geranylgeranyl diphosphate <=> all-trans-Hexaprenyl diphosphate. Geranylgeranyl diphosphate + 2 Isopentenyl diphosphate <=> all-trans-Hexaprenyl diphosphate + 2 Diphosphate (R09246, EC 2.5.1.82). Catalysed by hexaprenyl diphosphate synthase: COQ1.
  Dimethylallyl diphosphate <=> tRNA containing 6-isopentenyladenosine. Dimethylallyl diphosphate + tRNA adenine <=> Diphosphate + tRNA containing 6-isopentenyladenosine (R01122, EC 2.5.1.75). Catalysed by tRNA dimethylallyltransferase: tit1 (QC764_206500).
  Menaquinone <=> Menaquinol. Menaquinone + H+ + NADH <=> Menaquinol + NAD+ (R02964, EC 1.6.5.2). Catalysed by NAD(P)H dehydrogenase (quinone): PST2 (QC764_106390).
  Phylloquinol <=> Phylloquinone. Phylloquinone + NADH + H+ <=> Phylloquinol + NAD+ (R03816, EC 1.6.5.2). Catalysed by NAD(P)H dehydrogenase (quinone): PST2.
  L-Glutamate <=> 2-Oxoglutarate. 2 L-Glutamate + NAD+ <=> L-Glutamine + 2-Oxoglutarate + NADH + H+ (R00093, EC 1.4.1.14). Catalysed by glutamate synthase (NADH): GLT1 (QC764_0054500).
  2-Oxoglutarate <=> (R)-2-Hydroxybutane-1,2,4-tricarboxylate. Acetyl-CoA + H2O + 2-Oxoglutarate <=> (R)-2-Hydroxybutane-1,2,4-tricarboxylate + CoA (R00271, EC 2.3.3.14). Catalysed by homocitrate synthase: LYS21 (QC764_404040).
  (R)-2-Hydroxybutane-1,2,4-tricarboxylate <=> (Z)-But-1-ene-1,2,4-tricarboxylate. (R)-2-Hydroxybutane-1,2,4-tricarboxylate <=> (Z)-But-1-ene-1,2,4-tricarboxylate + H2O (R03444, EC 4.2.1.-). Catalysed by homoaconitase: ACO2 (QC764_212390).
  2-Oxoglutarate <=> Succinyl-CoA. 2-Oxoglutarate + CoA + NAD+ <=> Succinyl-CoA + CO2 + NADH + H+ (R08549, EC 1.2.1.105). Catalysed by 2-oxoglutarate dehydrogenase E1 component: KGD1 (QC764_605560); dihydrolipoyl dehydrogenase: LPD1; 2-oxoglutarate dehydrogenase E2 component (dihydrolipoamide succinyltransferase): KGD2 (QC764_505370).
  L-Glutamate <=> L-Glutamyl 5-phosphate. ATP + L-Glutamate <=> ADP + L-Glutamyl 5-phosphate (R00239, EC 2.7.2.11). Catalysed by glutamate 5-kinase: PRO1 (QC764_708520).
  L-Glutamate <=> N-Acetyl-L-glutamate. Acetyl-CoA + L-Glutamate <=> CoA + N-Acetyl-L-glutamate (R00259, EC 2.3.1.1). Catalysed by amino-acid N-acetyltransferase: ARG2 (QC764_603620); glutamate N-acetyltransferase / amino-acid N-acetyltransferase: ECM42 (QC764_202830).
  N-Acetyl-L-glutamate <=> N-Acetyl-L-glutamate 5-phosphate. ATP + N-Acetyl-L-glutamate <=> ADP + N-Acetyl-L-glutamate 5-phosphate (R02649, EC 2.7.2.8). Catalysed by N-acetyl-gamma-glutamyl-phosphate reductase / acetylglutamate kinase: ARG6 (QC764_114630).
  Uroporphyrinogen I <=> Coproporphyrinogen I. Uroporphyrinogen I <=> Coproporphyrinogen I + 4 CO2 (R04972, EC 4.1.1.37). Catalysed by uroporphyrinogen decarboxylase: HEM12.
  Coproporphyrinogen III <=> Coproporphyrin III. Coproporphyrinogen III + 3 Oxygen <=> Coproporphyrin III + 3 Hydrogen peroxide (R04178, EC 1.3.3.15). Catalysed by protoporphyrinogen/coproporphyrinogen III oxidase: HEM14.
  Heme <=> Heme O. Heme + H2O + trans,trans-Farnesyl diphosphate <=> Heme O + Diphosphate (R07411, EC 2.5.1.141). Catalysed by heme o synthase: COX10 (QC764_511540).
  Heme O <=> Heme A. Heme O + H2O + 2 Acceptor <=> Heme A + 2 Reduced acceptor (R07412, EC 1.17.99.9). Catalysed by heme a synthase: COX15_2 (QC764_409510).
  3-Phospho-D-glycerate <=> 3-Phospho-D-glyceroyl phosphate. ATP + 3-Phospho-D-glycerate <=> ADP + 3-Phospho-D-glyceroyl phosphate (R01512, EC 2.7.2.3). Catalysed by phosphoglycerate kinase: PGK1 (QC764_610610).
  3-Phospho-D-glycerate <=> 3-Phosphonooxypyruvate. 3-Phospho-D-glycerate + NAD+ <=> 3-Phosphonooxypyruvate + NADH + H+ (R01513, EC 1.1.1.95). Catalysed by D-3-phosphoglycerate dehydrogenase / 2-oxoglutarate reductase: SER33 (QC764_205480), QC764_409430.
  L-Serine <=> Pyruvate. L-Serine <=> Pyruvate + Ammonia (R00220, EC 4.3.1.17, 4.3.1.19). Catalysed by threonine dehydratase: QC764_201060, ILV1 (QC764_505320); L-serine/L-threonine ammonia-lyase: CHA1 (QC764_205885).
  L-Serine <=> O-Phospho-L-serine. O-Phospho-L-serine + H2O <=> L-Serine + Orthophosphate (R00582, EC 3.1.3.3). Catalysed by phosphoserine phosphatase: SER2 (QC764_119710).
  O-Phospho-L-serine <=> 3-Phosphonooxypyruvate. O-Phospho-L-serine + 2-Oxoglutarate <=> 3-Phosphonooxypyruvate + L-Glutamate (R04173, EC 2.6.1.52). Catalysed by phosphoserine aminotransferase: SER1 (QC764_205580).
  L-Serine <=> L-Cysteine. L-Serine + Hydrogen sulfide <=> L-Cysteine + H2O (R00891, EC 4.2.1.22). Catalysed by cystathionine beta-synthase: CYS4 (QC764_703260).
  L-Serine <=> L-Cystathionine. L-Serine + L-Homocysteine <=> L-Cystathionine + H2O (R01290, EC 4.2.1.22). Catalysed by cystathionine beta-synthase: CYS4.
  L-Cystathionine <=> L-Cysteine. L-Cystathionine + H2O <=> L-Cysteine + Ammonia + 2-Oxobutanoate (R01001, EC 4.4.1.1). Catalysed by cystathionine gamma-lyase: CYS3_1 (QC764_110800).
  L-Cystathionine <=> L-Homocysteine. L-Cystathionine + H2O <=> L-Homocysteine + Ammonia + Pyruvate (R01286, EC 4.4.1.13). Catalysed by cysteine-S-conjugate beta-lyase: STR3 (QC764_601410).
  2-Oxo-5-methylthiopentanoic acid <=> Homomethionine. 2-Oxo-5-methylthiopentanoic acid + L-Amino acid <=> Homomethionine + 2-Oxo acid (R08622, EC 2.6.1.-). Catalysed by branched-chain amino acid aminotransferase: QC764_105690, QC764_209970, BAT2.
  L-Homocysteine <=> L-Methionine. 5-Methyltetrahydropteroyltri-L-glutamate + L-Homocysteine <=> Tetrahydropteroyltri-L-glutamate + L-Methionine (R04405, EC 2.1.1.14). Catalysed by 5-methyltetrahydropteroyltriglutamate--homocysteine methyltransferase: MET6 (QC764_708120).
  L-Homocysteine <=> L-Methionine. S-Methyl-L-methionine + L-Homocysteine <=> 2 L-Methionine (R11063, EC 2.1.1.10). Catalysed by homocysteine S-methyltransferase: SAM4 (QC764_105620).
  2-Phospho-D-glycerate <=> Phosphoenolpyruvate. 2-Phospho-D-glycerate <=> Phosphoenolpyruvate + H2O (R00658, EC 4.2.1.11). Catalysed by enolase 1/2/3: ENO1 (QC764_110540).
  2-Phospho-D-glycerate <=> 3-Phospho-D-glycerate (R01518, EC 5.4.2.12). Catalysed by 2,3-bisphosphoglycerate-independent phosphoglycerate mutase: QC764_509150.
  Ammonia <=> L-Glutamine. L-Glutamine + H2O <=> L-Glutamate + Ammonia (R00256, EC 6.3.5.5). Catalysed by carbamoyl-phosphate synthase large subunit: CPA2_1; carbamoyl-phosphate synthase small subunit: CPA1; carbamoyl-phosphate synthase / aspartate carbamoyltransferase: URA2.
  L-Proline <=> (S)-1-Pyrroline-5-carboxylate. L-Proline + NAD+ <=> (S)-1-Pyrroline-5-carboxylate + NADH + H+ (R01248, EC 1.5.1.2). Catalysed by pyrroline-5-carboxylate reductase: PRO3 (QC764_709990).
  L-Proline <=> (S)-1-Pyrroline-5-carboxylate. L-Proline + NADP+ <=> (S)-1-Pyrroline-5-carboxylate + NADPH + H+ (R01251, EC 1.5.1.2). Catalysed by pyrroline-5-carboxylate reductase: PRO3.
  ATP + Glycerol <=> ADP + sn-Glycerol 3-phosphate (R00847, EC 2.7.1.30). Catalysed by glycerol kinase: GUT1 (QC764_407610).
  Links sn-Glycerol 3-phosphate and Glycerol. sn-Glycerol 3-phosphate + H2O <=> Glycerol + Orthophosphate (R00841, EC 3.1.3.21). Catalysed by glycerol-1-phosphatase: GPP1 (QC764_112060).
  ATP + Glycerone <=> ADP + Glycerone phosphate (R01011, EC 2.7.1.29). Catalysed by triose/dihydroxyacetone kinase / FAD-AMP lyase (cyclizing): dak1 (QC764_211570), QC764_601010.
  ADP <=> ATP. ATP + H2O <=> ADP + Orthophosphate (R00086, EC 3.6.1.5). Catalysed by Golgi apyrase: YND1 (QC764_602100).
  Links 1-Acylglycerol and Glycerol. 1-Acylglycerol + H2O <=> Glycerol + Fatty acid (R01351, EC 3.1.1.23). Catalysed by acylglycerol lipase: QC764_205790.
  Links D-Glyceraldehyde and D-Glycerate. D-Glyceraldehyde + NAD+ + H2O <=> D-Glycerate + NADH + H+ (R01752, EC 1.2.1.3). Catalysed by aldehyde dehydrogenase (NAD+): ALD2, QC764_404550, ALD5.
  Links Triacylglycerol and 1,2-Diacyl-sn-glycerol. Triacylglycerol + H2O <=> 1,2-Diacyl-sn-glycerol + Fatty acid (R02250, EC 3.1.1.3). Catalysed by triacylglycerol lipase: TGL2 (QC764_402940); TAG lipase / steryl ester hydrolase / phospholipase A2 / LPA acyltransferase: TGL5 (QC764_504780); TAG lipase / lysophosphatidylethanolamine acyltransferase: TGL3_2 (QC764_0011580); lipase ATG15: ATG15 (QC764_710230).
  1,2-Diacyl-sn-glycerol <=> Phosphatidate. Phosphatidate + H2O <=> 1,2-Diacyl-sn-glycerol + Orthophosphate (R02239, EC 3.1.3.4). Catalysed by phosphatidate phosphatase LPIN: ned1 (QC764_111530); diacylglycerol diphosphate phosphatase / phosphatidate phosphatase: QC764_0070970, QC764_507700.
  CDP-diacylglycerol <=> Phosphatidylserine. CDP-diacylglycerol + L-Serine <=> CMP + Phosphatidylserine (R01800, EC 2.7.8.8). Catalysed by CDP-diacylglycerol---serine O-phosphatidyltransferase: CHO1 (QC764_506080).
  Phosphatidylserine <=> Phosphatidylethanolamine. Phosphatidylserine <=> Phosphatidylethanolamine + CO2 (R02055, EC 4.1.1.65). Catalysed by phosphatidylserine decarboxylase: PSD2 (QC764_201640), PSD1 (QC764_212050), QC764_509690.
  Phosphatidylethanolamine <=> Phosphatidate. Phosphatidylethanolamine + H2O <=> Ethanolamine + Phosphatidate (R02051, EC 3.1.4.4). Catalysed by phospholipase D1/2: QC764_122750, QC764_301360, SPO14 (QC764_402860).
  Phosphatidate <=> CDP-diacylglycerol. CTP + Phosphatidate <=> Diphosphate + CDP-diacylglycerol (R01799, EC 2.7.7.41). Catalysed by phosphatidate cytidylyltransferase: CDS1 (QC764_300520).
  Phosphatidylcholine <=> Phosphatidate. Phosphatidylcholine + H2O <=> Phosphatidate + Choline (R01310, EC 3.1.4.4). Catalysed by phospholipase D1/2: QC764_122750, QC764_301360, SPO14.
  Phosphatidate <=> 1-Acyl-sn-glycerol 3-phosphate. Phosphatidate + CoA <=> 1-Acyl-sn-glycerol 3-phosphate + Acyl-CoA (R02241, EC 2.3.1.51). Catalysed by lysophosphatidate acyltransferase: SLC1 (QC764_710680); lysophospholipid acyltransferase: ale1 (QC764_702310); TAG lipase / steryl ester hydrolase / phospholipase A2 / LPA acyltransferase: TGL5; 1-acylglycerol-3-phosphate O-acyltransferase: vps66 (QC764_203880).
  Links 1,2-Diacyl-sn-glycerol and Triacylglycerol. Phospholipid + 1,2-Diacyl-sn-glycerol <=> Lysophospholipid + Triacylglycerol (R05333, EC 2.3.1.158). Catalysed by phospholipid:diacylglycerol acyltransferase: LRO1 (QC764_505600).
  Links Triacylglycerol and 1,2-Diacyl-sn-glycerol. Triacylglycerol + CoA <=> 1,2-Diacyl-sn-glycerol + Acyl-CoA (R02251, EC 2.3.1.20). Catalysed by diacylglycerol O-acyltransferase 1: QC764_709700.
  1,2-Diacyl-sn-glycerol <=> Phosphatidate. CTP + 1,2-Diacyl-sn-glycerol <=> CDP + Phosphatidate (R09944, EC 2.7.1.174). Catalysed by diacylglycerol kinase (CTP): DGK1 (QC764_605160).
  Phosphatidylcholine <=> (9Z,12Z,15Z)-Octadecatrienoic acid. Phosphatidylcholine + H2O <=> 1-Acyl-sn-glycero-3-phosphocholine + (9Z,12Z,15Z)-Octadecatrienoic acid (R07859, EC 3.1.1.4). Catalysed by TAG lipase / steryl ester hydrolase / phospholipase A2 / LPA acyltransferase: TGL5; cytosolic phospholipase A2: QC764_304760.
  Phosphatidylethanolamine <=> Phosphatidyl-N-methylethanolamine. S-Adenosyl-L-methionine + Phosphatidylethanolamine <=> S-Adenosyl-L-homocysteine + Phosphatidyl-N-methylethanolamine (R02056, EC 2.1.1.17). Catalysed by phosphatidylethanolamine/phosphatidyl-N-methylethanolamine N-methyltransferase: OPI3 (QC764_408640); phosphatidylethanolamine N-methyltransferase: CHO2 (QC764_602600).
  Phosphatidyl-N-methylethanolamine <=> Phosphatidyl-N-dimethylethanolamine. S-Adenosyl-L-methionine + Phosphatidyl-N-methylethanolamine <=> S-Adenosyl-L-homocysteine + Phosphatidyl-N-dimethylethanolamine (R03424, EC 2.1.1.71). Catalysed by phosphatidylethanolamine/phosphatidyl-N-methylethanolamine N-methyltransferase: OPI3.

The pathway described above: Biosynthesis of secondary metabolites - Podospora pseudoanserina
KEGG pathway ppsa01110
